KBase model GCF_000242895.2: Transport
Organism: Bacillus sp. 1NLA3E
78 reactions and 90 genes.
The model file names no subsystems; reactions are grouped by the subsystem or pathway that their identifiers have in BiGG, VMH, KEGG or MetaCyc, so a group may be only a fragment of its pathway.

1. Transport of dicarboxylates, extracellular, EC 2.A.56.-.-
   H+ [extracellular space] + Fumarate [extracellular space] ⇌ H+ [cytosol] + Fumarate [cytosol]
   Genes: B1NLA3E_RS02460

2. Transport of succinate, extracellular, EC 2.A.56.-.-
   Succinate [extracellular space] + H+ [extracellular space] ⇌ Succinate [cytosol] + H+ [cytosol]
   Genes: B1NLA3E_RS02460

3. L-methionine R-oxide transport via ABC system
   H2O [cytosol] + ATP [cytosol] + L-methionine R-oxide [extracellular space] → ADP [cytosol] + Phosphate [cytosol] + H+ [cytosol] + L-methionine R-oxide [cytosol]
   Genes: B1NLA3E_RS09270 and B1NLA3E_RS21480 and B1NLA3E_RS09285 and B1NLA3E_RS19515 and B1NLA3E_RS09280 and B1NLA3E_RS19520 and B1NLA3E_RS18725 and B1NLA3E_RS21485 and B1NLA3E_RS12295 and B1NLA3E_RS12300 and B1NLA3E_RS18715

4. Lead (Pb+2) ABC transporter
   H2O [cytosol] + ATP [cytosol] + Pb [cytosol] → ADP [cytosol] + Phosphate [cytosol] + H+ [cytosol] + Pb [extracellular space]
   Genes: B1NLA3E_RS04120 and B1NLA3E_RS20320 and B1NLA3E_RS02620 and B1NLA3E_RS20240

5. glycine transport in/out via proton symport, EC 2.A.3.1.-
   Glycine [extracellular space] + H+ [extracellular space] ⇌ Glycine [cytosol] + H+ [cytosol]
   Genes: B1NLA3E_RS07780 and B1NLA3E_RS02105

6. oligopeptide-transporting ATPase, EC 3.6.3.23, 3.A.1.5.-
   H2O [cytosol] + ATP [cytosol] + L-alanylglycine [extracellular space] → ADP [cytosol] + Phosphate [cytosol] + H+ [cytosol] + L-alanylglycine [cytosol]
   Genes: (B1NLA3E_RS05225 and B1NLA3E_RS04330) or (B1NLA3E_RS05215 and B1NLA3E_RS15195) or (B1NLA3E_RS04325 and B1NLA3E_RS05220) or B1NLA3E_RS04335 or (B1NLA3E_RS05205 and B1NLA3E_RS20705)

7. Dipeptide transport via ABC system (ala-thr), EC 3.A.1.5.-
   H2O [cytosol] + ATP [cytosol] + ala-L-Thr-L [extracellular space] → ADP [cytosol] + Phosphate [cytosol] + H+ [cytosol] + ala-L-Thr-L [cytosol]
   Genes: (B1NLA3E_RS05225 and B1NLA3E_RS04330) or (B1NLA3E_RS05215 and B1NLA3E_RS15195) or (B1NLA3E_RS04325 and B1NLA3E_RS05220) or B1NLA3E_RS04335 or (B1NLA3E_RS05205 and B1NLA3E_RS20705)

8. phosphate ABC transporter permease protein
   PPi [cytosol] + H+ [cytosol] → PPi [extracellular space] + H+ [extracellular space]
   Genes: B1NLA3E_RS04060

9. Dipeptide transport via ABC system (ala-glu), EC 3.A.1.5.-
   H2O [cytosol] + ATP [cytosol] + ala-L-glu-L [extracellular space] → ADP [cytosol] + Phosphate [cytosol] + H+ [cytosol] + ala-L-glu-L [cytosol]
   Genes: (B1NLA3E_RS05225 and B1NLA3E_RS04330) or (B1NLA3E_RS05215 and B1NLA3E_RS15195) or (B1NLA3E_RS04325 and B1NLA3E_RS05220) or B1NLA3E_RS04335 or (B1NLA3E_RS05205 and B1NLA3E_RS20705)

10. salicin transport via PEP:Pyr PTS
   Phosphoenolpyruvate [cytosol] + Salicin [extracellular space] ⇌ Pyruvate [cytosol] + Salicin-6P [cytosol]
   Genes: B1NLA3E_RS05990

11. menauinol oxidase (7:2 protons)
   0.5 O2 [cytosol] + 4 H+ [cytosol] + mql7 [cytosol] → H2O [cytosol] + 4 H+ [extracellular space] + Menaquinone 7 [cytosol]
   Genes: B1NLA3E_RS08580 and B1NLA3E_RS08585 and B1NLA3E_RS08575 and B1NLA3E_RS08590

12. cytochrome-c reductase (menaquinol 7: 3 protons), EC 1.10.2.2
   H+ [cytosol] + 2 Cytochrome c3+ [cytosol] + mql7 [cytosol] ⇌ 3 H+ [extracellular space] + 2 Cytochrome c2+ [cytosol] + Menaquinone 7 [cytosol]
   Genes: B1NLA3E_RS15340 and B1NLA3E_RS15345 and B1NLA3E_RS15350

13. cytochrome-c oxidase (H+/e- = 2), EC 1.9.3.1
   0.5 O2 [cytosol] + 6 H+ [cytosol] + 2 Cytochrome c2+ [cytosol] ⇌ H2O [cytosol] + 4 H+ [extracellular space] + 2 Cytochrome c3+ [cytosol]
   Genes: B1NLA3E_RS06310 and B1NLA3E_RS06300 and B1NLA3E_RS06305 and B1NLA3E_RS06315

14. Branched chain amino acid:H+ symporter (Leucine)
   H+ [extracellular space] + L-Leucine [extracellular space] ⇌ H+ [cytosol] + L-Leucine [cytosol]
   Genes: B1NLA3E_RS04525 and B1NLA3E_RS22820

15. oligopeptide-transporting ATPase, EC 3.6.3.23, 3.A.1.5.-
   H2O [cytosol] + ATP [cytosol] + Cys-Gly [extracellular space] → ADP [cytosol] + Phosphate [cytosol] + H+ [cytosol] + Cys-Gly [cytosol]
   Genes: (B1NLA3E_RS05225 and B1NLA3E_RS04330) or (B1NLA3E_RS05215 and B1NLA3E_RS15195) or (B1NLA3E_RS04325 and B1NLA3E_RS05220) or B1NLA3E_RS04335 or (B1NLA3E_RS05205 and B1NLA3E_RS20705)

16. Ammonia transport via diffusion
   NH3 [extracellular space] ⇌ NH3 [cytosol]
   Genes: B1NLA3E_RS08150 and B1NLA3E_RS09505 and B1NLA3E_RS19705 and B1NLA3E_RS19235 and B1NLA3E_RS02440

17. hexanesulfonate transport via ABC system
   H2O [cytosol] + ATP [cytosol] + hexanesulfonate [extracellular space] → ADP [cytosol] + Phosphate [cytosol] + H+ [cytosol] + hexanesulfonate [cytosol]
   Genes: B1NLA3E_RS08300 and B1NLA3E_RS08295 and B1NLA3E_RS21575 and B1NLA3E_RS08305

18. oligopeptide-transporting ATPase, EC 3.6.3.23, 3.A.1.5.-
   H2O [cytosol] + ATP [cytosol] + Gly-Met [extracellular space] → ADP [cytosol] + Phosphate [cytosol] + H+ [cytosol] + Gly-Met [cytosol]
   Genes: (B1NLA3E_RS05225 and B1NLA3E_RS04330) or (B1NLA3E_RS05215 and B1NLA3E_RS15195) or (B1NLA3E_RS04325 and B1NLA3E_RS05220) or B1NLA3E_RS04335 or (B1NLA3E_RS05205 and B1NLA3E_RS20705)

19. cytochrome oxidase bo3 (ubiquinol-8: 2.5 protons)
   0.5 O2 [cytosol] + 2.5 H+ [cytosol] + Ubiquinol-8 [cytosol] → H2O [cytosol] + 2.5 H+ [extracellular space] + Ubiquinone-8 [cytosol]
   Genes: (B1NLA3E_RS07385 and B1NLA3E_RS07390) or (B1NLA3E_RS21035 and B1NLA3E_RS21140 and B1NLA3E_RS17570)

20. oligopeptide-transporting ATPase, EC 3.6.3.23, 3.A.1.5.-
   H2O [cytosol] + ATP [cytosol] + ala-L-asp-L [extracellular space] → ADP [cytosol] + Phosphate [cytosol] + H+ [cytosol] + ala-L-asp-L [cytosol]
   Genes: (B1NLA3E_RS05225 and B1NLA3E_RS04330) or (B1NLA3E_RS05215 and B1NLA3E_RS15195) or (B1NLA3E_RS04325 and B1NLA3E_RS05220) or B1NLA3E_RS04335 or (B1NLA3E_RS05205 and B1NLA3E_RS20705)

21. Branched chain amino acid:H+ symporter (Isoleucine)
   H+ [extracellular space] + L-Isoleucine [extracellular space] ⇌ H+ [cytosol] + L-Isoleucine [cytosol]
   Genes: B1NLA3E_RS04525 and B1NLA3E_RS22820

22. Gly-Phe ABC transporters, EC 3.A.1.5.-
   H2O [cytosol] + ATP [cytosol] + Gly-Phe [extracellular space] → ADP [cytosol] + Phosphate [cytosol] + H+ [cytosol] + Gly-Phe [cytosol]
   Genes: (B1NLA3E_RS05225 and B1NLA3E_RS04330) or (B1NLA3E_RS05215 and B1NLA3E_RS15195) or (B1NLA3E_RS04325 and B1NLA3E_RS05220) or B1NLA3E_RS04335 or (B1NLA3E_RS05205 and B1NLA3E_RS20705)

23. D-serine transport via proton symport, EC 2.A.3.1.-
   H+ [extracellular space] + D-Serine [extracellular space] ⇌ H+ [cytosol] + D-Serine [cytosol]
   Genes: B1NLA3E_RS07780 and B1NLA3E_RS02105

24. SERt2, EC 2.A.42.-.-
   L-Serine [extracellular space] + H+ [extracellular space] ⇌ L-Serine [cytosol] + H+ [cytosol]
   Genes: B1NLA3E_RS07780 and B1NLA3E_RS02105

25. Aspartate-H+ symport
   L-Aspartate [extracellular space] + H+ [extracellular space] ⇌ L-Aspartate [cytosol] + H+ [cytosol]
   Genes: B1NLA3E_RS13980 and B1NLA3E_RS08600

26. Gly-Cys ABC transporters, EC 3.A.1.5.-
   H2O [cytosol] + ATP [cytosol] + Gly-Cys [extracellular space] → ADP [cytosol] + Phosphate [cytosol] + H+ [cytosol] + Gly-Cys [cytosol]
   Genes: (B1NLA3E_RS05225 and B1NLA3E_RS04330) or (B1NLA3E_RS05215 and B1NLA3E_RS15195) or (B1NLA3E_RS04325 and B1NLA3E_RS05220) or B1NLA3E_RS04335 or (B1NLA3E_RS05205 and B1NLA3E_RS20705)

27. Xanthine ion-coupled transport, EC 2.A.40.-.-
   H+ [extracellular space] + XAN [extracellular space] ⇌ H+ [cytosol] + XAN [cytosol]
   Genes: B1NLA3E_RS15100

28. oligopeptide-transporting ATPase, EC 3.6.3.23, 3.A.1.5.-
   H2O [cytosol] + ATP [cytosol] + Gly-Gln [extracellular space] → ADP [cytosol] + Phosphate [cytosol] + H+ [cytosol] + Gly-Gln [cytosol]
   Genes: (B1NLA3E_RS05225 and B1NLA3E_RS04330) or (B1NLA3E_RS05215 and B1NLA3E_RS15195) or (B1NLA3E_RS04325 and B1NLA3E_RS05220) or B1NLA3E_RS04335 or (B1NLA3E_RS05205 and B1NLA3E_RS20705)

29. allantoin transport in via proton symport
   H+ [extracellular space] + Allantoin [extracellular space] ⇌ H+ [cytosol] + Allantoin [cytosol]
   Genes: B1NLA3E_RS03280

30. riboflavin transport in via proton symport
   H+ [extracellular space] + Riboflavin [extracellular space] ⇌ H+ [cytosol] + Riboflavin [cytosol]
   Genes: B1NLA3E_RS07885

31. ATP phosphohydrolase (vitamin B12-importing), EC 3.6.3.33
   H2O [cytosol] + ATP [cytosol] + Vitamin B12r [extracellular space] → ADP [cytosol] + Phosphate [cytosol] + H+ [cytosol] + Vitamin B12r [cytosol]
   Genes: B1NLA3E_RS11215

32. D-alanine transport via proton symport, EC 2.A.3.1.-
   H+ [extracellular space] + D-Alanine [extracellular space] ⇌ H+ [cytosol] + D-Alanine [cytosol]
   Genes: (B1NLA3E_RS07780 and B1NLA3E_RS02105) or (B1NLA3E_RS07780 and B1NLA3E_RS02105)

33. cytosine transport in via proton symport
   H+ [extracellular space] + Cytosine [extracellular space] ⇌ H+ [cytosol] + Cytosine [cytosol]
   Genes: B1NLA3E_RS03280

34. Na+/malate symporter
   L-Malate [extracellular space] + Na+ [extracellular space] ⇌ L-Malate [cytosol] + Na+ [cytosol]
   Genes: B1NLA3E_RS21060

35. Maltose permease MAL31, EC 2.A.56.-.-
   H+ [extracellular space] + L-Malate [extracellular space] ⇌ H+ [cytosol] + L-Malate [cytosol]
   Genes: B1NLA3E_RS21060

36. Thiamine transporter
   H+ [extracellular space] + Thiamin [extracellular space] ⇌ H+ [cytosol] + Thiamin [cytosol]
   Genes: B1NLA3E_RS03280

37. monosaccharide-transporting ATPase, EC 3.6.3.17
   H2O [cytosol] + ATP [cytosol] + Thyminose [extracellular space] → ADP [cytosol] + Phosphate [cytosol] + H+ [cytosol] + Thyminose [cytosol]
   Genes: B1NLA3E_RS03520 and B1NLA3E_RS03515 and B1NLA3E_RS03510 and B1NLA3E_RS03525

38. Arsenate transporter
   Arsenate [cytosol] → Arsenate [extracellular space]
   Genes: B1NLA3E_RS13085 and B1NLA3E_RS05915

39. Inorganic phosphate transporter, EC 2.A.20.-.-
   Phosphate [cytosol] + H+ [cytosol] → Phosphate [extracellular space] + H+ [extracellular space]
   Genes: B1NLA3E_RS04060

40. ZN2t4
   Zn2+ [cytosol] + H+ [extracellular space] + K+ [extracellular space] ⇌ Zn2+ [extracellular space] + H+ [cytosol] + K+ [cytosol]
   Genes: B1NLA3E_RS04110

41. L-tryptophan transport in via proton symport, EC 2.A.3.1.-
   L-Tryptophan [extracellular space] + H+ [extracellular space] ⇌ L-Tryptophan [cytosol] + H+ [cytosol]
   Genes: B1NLA3E_RS04290 or B1NLA3E_RS12585

42. Gly-Try ABC transporters, EC 3.A.1.5.-
   H2O [cytosol] + ATP [cytosol] + Gly-Tyr [extracellular space] → ADP [cytosol] + Phosphate [cytosol] + H+ [cytosol] + Gly-Tyr [cytosol]
   Genes: (B1NLA3E_RS05225 and B1NLA3E_RS04330) or (B1NLA3E_RS05215 and B1NLA3E_RS15195) or (B1NLA3E_RS04325 and B1NLA3E_RS05220) or B1NLA3E_RS04335 or (B1NLA3E_RS05205 and B1NLA3E_RS20705)

43. Proton sodium antiport
   H+ [cytosol] + Na+ [extracellular space] ⇌ H+ [extracellular space] + Na+ [cytosol]
   Genes: (B1NLA3E_RS05300 and B1NLA3E_RS02570) or (B1NLA3E_RS02570 and B1NLA3E_RS05300)

44. cobalt transport in/out via permease (no H+)
   Co2+ [cytosol] ⇌ Co2+ [extracellular space]
   Genes: B1NLA3E_RS02130 and B1NLA3E_RS06010

45. L-methionine S-oxide transport via ABC system
   H2O [cytosol] + ATP [cytosol] + L-Methionine S-oxide [extracellular space] → ADP [cytosol] + Phosphate [cytosol] + H+ [cytosol] + L-Methionine S-oxide [cytosol]
   Genes: B1NLA3E_RS21480 and B1NLA3E_RS09270 and B1NLA3E_RS09285 and B1NLA3E_RS19515 and B1NLA3E_RS09280 and B1NLA3E_RS19520 and B1NLA3E_RS18725 and B1NLA3E_RS21485 and B1NLA3E_RS12295 and B1NLA3E_RS12300 and B1NLA3E_RS18715

46. Transport of a-ketoglutarate, extracellular, EC 2.A.1.6.-
   2-Oxoglutarate [extracellular space] + H+ [extracellular space] ⇌ 2-Oxoglutarate [cytosol] + H+ [cytosol]
   Genes: B1NLA3E_RS21060

47. oligopeptide-transporting ATPase, EC 3.6.3.23, 3.A.1.5.-
   H2O [cytosol] + ATP [cytosol] + Ala-Leu [extracellular space] → ADP [cytosol] + Phosphate [cytosol] + H+ [cytosol] + Ala-Leu [cytosol]
   Genes: (B1NLA3E_RS05225 and B1NLA3E_RS04330) or (B1NLA3E_RS05215 and B1NLA3E_RS15195) or (B1NLA3E_RS04325 and B1NLA3E_RS05220) or B1NLA3E_RS04335 or (B1NLA3E_RS05205 and B1NLA3E_RS20705)

48. nitrate-transporting ATPase, EC 3.6.3.26, 7.3.2.e
   H2O [cytosol] + ATP [cytosol] + Nitrate [extracellular space] → ADP [cytosol] + Phosphate [cytosol] + H+ [cytosol] + Nitrate [cytosol]
   Genes: B1NLA3E_RS10125

49. nitrate transport in via proton symport
   H+ [extracellular space] + Nitrate [extracellular space] ⇌ H+ [cytosol] + Nitrate [cytosol]
   Genes: B1NLA3E_RS07735 and B1NLA3E_RS13825 and B1NLA3E_RS04015

50. cadminum transport out via antiport
   H+ [extracellular space] + K+ [extracellular space] + Cd2+ [cytosol] ⇌ H+ [cytosol] + K+ [cytosol] + Cd2+ [extracellular space]
   Genes: B1NLA3E_RS04110

51. cysteate transport via ABC system
   H2O [cytosol] + ATP [cytosol] + L-Cysteate [extracellular space] → ADP [cytosol] + Phosphate [cytosol] + H+ [cytosol] + L-Cysteate [cytosol]
   Genes: B1NLA3E_RS08300 and B1NLA3E_RS08295 and B1NLA3E_RS21575 and B1NLA3E_RS08305

52. oligopeptide-transporting ATPase, EC 3.6.3.23
   H2O [cytosol] + ATP [cytosol] + gly-asp-L [extracellular space] → ADP [cytosol] + Phosphate [cytosol] + H+ [cytosol] + gly-asp-L [cytosol]
   Genes: (B1NLA3E_RS05225 and B1NLA3E_RS04330) or (B1NLA3E_RS05215 and B1NLA3E_RS15195) or (B1NLA3E_RS04325 and B1NLA3E_RS05220) or B1NLA3E_RS04335 or (B1NLA3E_RS05205 and B1NLA3E_RS20705)

53. MOPS transport via ABC system
   H2O [cytosol] + ATP [cytosol] + MOPS [extracellular space] → ADP [cytosol] + Phosphate [cytosol] + H+ [cytosol] + MOPS [cytosol]
   Genes: B1NLA3E_RS08300 and B1NLA3E_RS08295 and B1NLA3E_RS21575 and B1NLA3E_RS08305

54. Hypoxanthine ion-coupled transport
   H+ [extracellular space] + HYXN [extracellular space] ⇌ H+ [cytosol] + HYXN [cytosol]
   Genes: B1NLA3E_RS01795 and B1NLA3E_RS02750 and B1NLA3E_RS03445

55. Dipeptide transport via ABC system (gly-pro-L), EC 3.A.1.5.-
   H2O [cytosol] + ATP [cytosol] + gly-pro-L [extracellular space] → ADP [cytosol] + Phosphate [cytosol] + H+ [cytosol] + gly-pro-L [cytosol]
   Genes: (B1NLA3E_RS05225 and B1NLA3E_RS04330) or (B1NLA3E_RS05215 and B1NLA3E_RS15195) or (B1NLA3E_RS04325 and B1NLA3E_RS05220) or B1NLA3E_RS04335 or (B1NLA3E_RS05205 and B1NLA3E_RS20705)

56. sulfate transport in via proton symport, EC 2.A.53.-.-
   Sulfate [extracellular space] + H+ [extracellular space] ⇌ Sulfate [cytosol] + H+ [cytosol]
   Genes: B1NLA3E_RS08355 or B1NLA3E_RS13230

57. D-ribose transport out via ABC system, EC 3.A.1.2.-
   H2O [cytosol] + ATP [cytosol] + D-Ribose [cytosol] → ADP [cytosol] + Phosphate [cytosol] + H+ [cytosol] + D-Ribose [extracellular space]
   Genes: B1NLA3E_RS03520 and B1NLA3E_RS03515 and B1NLA3E_RS03510 and B1NLA3E_RS03525

58. Gly-Leu ABC transporters, EC 3.A.1.5.-
   H2O [cytosol] + ATP [cytosol] + Gly-Leu [extracellular space] → ADP [cytosol] + Phosphate [cytosol] + H+ [cytosol] + Gly-Leu [cytosol]
   Genes: (B1NLA3E_RS05225 and B1NLA3E_RS04330) or (B1NLA3E_RS05215 and B1NLA3E_RS15195) or (B1NLA3E_RS04325 and B1NLA3E_RS05220) or B1NLA3E_RS04335 or (B1NLA3E_RS05205 and B1NLA3E_RS20705)

59. TYRt6, EC 2.A.3.1.-
   H+ [extracellular space] + L-Tyrosine [extracellular space] ⇌ H+ [cytosol] + L-Tyrosine [cytosol]
   Genes: B1NLA3E_RS12585

60. Biotin ABC transporter
   H2O [cytosol] + ATP [cytosol] + BIOT [extracellular space] → ADP [cytosol] + Phosphate [cytosol] + H+ [cytosol] + BIOT [cytosol]
   Genes: B1NLA3E_RS03010 and B1NLA3E_RS14165 and B1NLA3E_RS04705

61. O2 transport via diffusion
   O2 [extracellular space] ⇌ O2 [cytosol]

62. Vitamin ABC transport
   H2O [cytosol] + ATP [cytosol] + Vitamin B12 [extracellular space] → ADP [cytosol] + Phosphate [cytosol] + H+ [cytosol] + Vitamin B12 [cytosol]
   Genes: B1NLA3E_RS11215

63. choline transport via proton symport
   H+ [extracellular space] + Choline [extracellular space] ⇌ H+ [cytosol] + Choline [cytosol]
   Genes: B1NLA3E_RS01750

64. Dipeptide transport via ABC system (gly-glu)
   H2O [cytosol] + ATP [cytosol] + gly-glu-L [extracellular space] → ADP [cytosol] + Phosphate [cytosol] + H+ [cytosol] + gly-glu-L [cytosol]
   Genes: (B1NLA3E_RS05225 and B1NLA3E_RS04330) or (B1NLA3E_RS05215 and B1NLA3E_RS15195) or (B1NLA3E_RS04325 and B1NLA3E_RS05220) or B1NLA3E_RS04335 or (B1NLA3E_RS05205 and B1NLA3E_RS20705)

65. L-valine transport in via proton symport
   H+ [extracellular space] + L-Valine [extracellular space] ⇌ H+ [cytosol] + L-Valine [cytosol]
   Genes: B1NLA3E_RS04525 and B1NLA3E_RS22820

66. oligopeptide-transporting ATPase, EC 3.6.3.23, 3.A.1.5.-
   H2O [cytosol] + ATP [cytosol] + Ala-Gln [extracellular space] → ADP [cytosol] + Phosphate [cytosol] + H+ [cytosol] + Ala-Gln [cytosol]
   Genes: (B1NLA3E_RS05225 and B1NLA3E_RS04330) or (B1NLA3E_RS05215 and B1NLA3E_RS15195) or (B1NLA3E_RS04325 and B1NLA3E_RS05220) or B1NLA3E_RS04335 or (B1NLA3E_RS05205 and B1NLA3E_RS20705)

67. Uracil permease, EC 2.A.40.-.-
   H+ [extracellular space] + Uracil [extracellular space] ⇌ H+ [cytosol] + Uracil [cytosol]
   Genes: B1NLA3E_RS03280 or B1NLA3E_RS06645

68. Dipeptide transport via ABC system (met-ala), EC 3.A.1.5.-
   H2O [cytosol] + ATP [cytosol] + met-L-ala-L [extracellular space] → ADP [cytosol] + Phosphate [cytosol] + H+ [cytosol] + met-L-ala-L [cytosol]
   Genes: (B1NLA3E_RS05225 and B1NLA3E_RS04330) or (B1NLA3E_RS05215 and B1NLA3E_RS15195) or (B1NLA3E_RS04325 and B1NLA3E_RS05220) or B1NLA3E_RS04335 or (B1NLA3E_RS05205 and B1NLA3E_RS20705)

69. Dipeptide transport via ABC system (gly-asn), EC 3.A.1.5.-
   H2O [cytosol] + ATP [cytosol] + gly-asn-L [extracellular space] → ADP [cytosol] + Phosphate [cytosol] + H+ [cytosol] + gly-asn-L [cytosol]
   Genes: (B1NLA3E_RS05225 and B1NLA3E_RS04330) or (B1NLA3E_RS05215 and B1NLA3E_RS15195) or (B1NLA3E_RS04325 and B1NLA3E_RS05220) or B1NLA3E_RS04335 or (B1NLA3E_RS05205 and B1NLA3E_RS20705)

70. oligopeptide-transporting ATPase, EC 3.6.3.23, 3.A.1.5.-
   H2O [cytosol] + ATP [cytosol] + Ala-His [extracellular space] → ADP [cytosol] + Phosphate [cytosol] + H+ [cytosol] + Ala-His [cytosol]
   Genes: (B1NLA3E_RS05225 and B1NLA3E_RS04330) or (B1NLA3E_RS05215 and B1NLA3E_RS15195) or (B1NLA3E_RS04325 and B1NLA3E_RS05220) or B1NLA3E_RS04335 or (B1NLA3E_RS05205 and B1NLA3E_RS20705)

71. PHEt6, EC 2.A.3.1.-
   L-Phenylalanine [extracellular space] + H+ [extracellular space] ⇌ L-Phenylalanine [cytosol] + H+ [cytosol]
   Genes: B1NLA3E_RS12585

72. CO2 transporter via diffusion
   CO2 [extracellular space] ⇌ CO2 [cytosol]

73. chlorideion transport out via diffusion
   Cl- [extracellular space] → Cl- [cytosol]

74. transport of 4-hydroxybenzyl alcohol [extraorganism-cytosol](passive)
   4-Hydroxy-benzylalcohol [cytosol] → 4-Hydroxy-benzylalcohol [extracellular space]

75. Copper transport via ABC system
   H2O [cytosol] + ATP [cytosol] + Cu2+ [extracellular space] → ADP [cytosol] + Phosphate [cytosol] + Cu2+ [cytosol] + H+ [cytosol]
   Genes: B1NLA3E_RS04120 and B1NLA3E_RS20320 and B1NLA3E_RS02620 and B1NLA3E_RS20240

76. Copper-transporting ATPase, EC 3.6.3.-, 3.6.3.4, 3.A.3.-.-
   H2O [cytosol] + ATP [cytosol] + Cu2+ [cytosol] → ADP [cytosol] + Phosphate [cytosol] + Cu2+ [extracellular space] + H+ [cytosol]
   Genes: B1NLA3E_RS04120 and B1NLA3E_RS20320 and B1NLA3E_RS02620 and B1NLA3E_RS20240

77. Mg2+-importing ATPase, EC 3.6.3.2, 7.2.2.m
   H2O [cytosol] + ATP [cytosol] + Mg [extracellular space] → ADP [cytosol] + Phosphate [cytosol] + H+ [cytosol] + Mg [cytosol]

78. magnesium transport in/out via permease (no H+), EC 1.A.35.-.-
   Mg [cytosol] ⇌ Mg [extracellular space]
   Genes: B1NLA3E_RS02130 and B1NLA3E_RS06010